2-Oxocarboxylic acid metabolism - Helicobacter pylori SouthAfrica7
KEGG pathway hes01210
Organism: Helicobacter pylori SouthAfrica7 (Prokaryotes > Bacteria > Campylobacterota > Helicobacter)
The steps and any description are KEGG's general ones. This genome's genes are matched to them by orthology.
Class: Pathway map

2-Oxocarboxylic acids, also called 2-oxo acids and alpha-keto acids, are the most elementary set of metabolites that includes pyruvate (2-oxopropanoate), 2-oxobutanoate, oxaloacetate (2-oxosuccinate) and 2-oxoglutarate. This diagram illustrates the architecture of chain extension and modification reaction modules for 2-oxocarboxylic acids. The chain extension module RM001 is a tricarboxylic pathway where acetyl-CoA derived carbon is used to extend the chain length by one. The chain modification modules RM002 (including RM032) and RM033, together with a reductive amination step (RC00006 or RC00036), generate basic and branched-chain amino acids, respectively. The modification module RM030 is used in the biosynthesis of glucosinolates, a class of plant secondary metabolites, for conversion to oxime followed by addition of thio-glucose moiety. Furthermore, the chain extension from 2-oxoadipate to 2-oxosuberate is followed by coenzyme B biosynthesis in methonogenic archaea.

Citrate cycle, first carbon oxidation, oxaloacetate => 2-oxoglutarate (module M00010, complete in this genome)
1. Oxaloacetate + Acetyl-CoA => Citrate. Citrate + CoA <=> Acetyl-CoA + H2O + Oxaloacetate (R00351, EC 2.3.3.1). Catalysed by citrate synthase: gltA (HPSA_00120).
2. Citrate => Isocitrate. Citrate <=> cis-Aconitate + H2O (R01325, EC 4.2.1.3). Catalysed by aconitate hydratase 2 / 2-methylisocitrate dehydratase: HPSA_03745. Then: Isocitrate <=> cis-Aconitate + H2O (R01900, EC 4.2.1.3). Catalysed by aconitate hydratase 2 / 2-methylisocitrate dehydratase: HPSA_03745. Alternatively: Citrate <=> Isocitrate (R01324, EC 4.2.1.3). Catalysed by aconitate hydratase 2 / 2-methylisocitrate dehydratase: HPSA_03745.
3. Isocitrate => 2-Oxoglutarate. Isocitrate + NADP+ <=> Oxalosuccinate + NADPH + H+ (R01899, EC 1.1.1.42). Catalysed by isocitrate dehydrogenase: HPSA_00125. Then: Oxalosuccinate <=> 2-Oxoglutarate + CO2 (R00268, EC 1.1.1.42). Catalysed by isocitrate dehydrogenase: HPSA_00125. Alternatively: Isocitrate + NADP+ <=> 2-Oxoglutarate + CO2 + NADPH + H+ (R00267, EC 1.1.1.42). Catalysed by isocitrate dehydrogenase: HPSA_00125.

Valine/isoleucine biosynthesis, pyruvate => valine / 2-oxobutanoate => isoleucine (module M00019, partly present)
1. Pyruvate => (S)-2-Acetolactate. Reaction R00226. No gene is listed for this step.
2. (S)-2-Acetolactate <=> 3-Hydroxy-3-methyl-2-oxobutanoic acid (R05071, EC 1.1.1.86). Catalysed by ketol-acid reductoisomerase: HPSA_01685.
3. 3-Hydroxy-3-methyl-2-oxobutanoic acid => (R)-2,3-Dihydroxy-3-methylbutanoate. (R)-2,3-Dihydroxy-3-methylbutanoate + NADP+ <=> 3-Hydroxy-3-methyl-2-oxobutanoic acid + NADPH + H+ (R04440, EC 1.1.1.86). Catalysed by ketol-acid reductoisomerase: HPSA_01685.
* Alternative to steps 2-3: (S)-2-Acetolactate => (R)-2,3-Dihydroxy-3-methylbutanoate. (R)-2,3-Dihydroxy-3-methylbutanoate + NADP+ <=> (S)-2-Acetolactate + NADPH + H+ (R04439, EC 1.1.1.86). Catalysed by ketol-acid reductoisomerase: HPSA_01685.
4. (R)-2,3-Dihydroxy-3-methylbutanoate => 3-Methyl-2-oxobutanoic acid. Reaction R04441. No gene is listed for this step.
5. 3-Methyl-2-oxobutanoic acid <=> L-Valine. L-Valine + 2-Oxoglutarate <=> 3-Methyl-2-oxobutanoic acid + L-Glutamate (R01214, EC 2.6.1.42). Catalysed by branched-chain amino acid aminotransferase: HPSA_06965.
6. New starting compound: 2-Oxobutanoate => (S)-2-Aceto-2-hydroxybutanoate. Reaction R08648. No gene is listed for this step.
7. (S)-2-Aceto-2-hydroxybutanoate <=> (R)-3-Hydroxy-3-methyl-2-oxopentanoate (R05069, EC 1.1.1.86). Catalysed by ketol-acid reductoisomerase: HPSA_01685.
8. (R)-3-Hydroxy-3-methyl-2-oxopentanoate => (R)-2,3-Dihydroxy-3-methylpentanoate. (R)-2,3-Dihydroxy-3-methylpentanoate + NADP+ <=> (R)-3-Hydroxy-3-methyl-2-oxopentanoate + NADPH + H+ (R05068, EC 1.1.1.86). Catalysed by ketol-acid reductoisomerase: HPSA_01685.
9. (R)-2,3-Dihydroxy-3-methylpentanoate => (S)-3-Methyl-2-oxopentanoic acid. Reaction R05070. No gene is listed for this step.
10. (S)-3-Methyl-2-oxopentanoic acid <=> L-Isoleucine. L-Isoleucine + 2-Oxoglutarate <=> (S)-3-Methyl-2-oxopentanoic acid + L-Glutamate (R02199, EC 2.6.1.42). Catalysed by branched-chain amino acid aminotransferase: HPSA_06965.

Further reactions
* L-Aspartate => 4-Phospho-L-aspartate. ATP + L-Aspartate <=> ADP + 4-Phospho-L-aspartate (R00480, EC 2.7.2.4). Catalysed by aspartate kinase: HPSA_06035.
* 4-Phospho-L-aspartate => L-Aspartate 4-semialdehyde. L-Aspartate 4-semialdehyde + Orthophosphate + NADP+ <=> 4-Phospho-L-aspartate + NADPH + H+ (R02291, EC 1.2.1.11). Catalysed by aspartate-semialdehyde dehydrogenase: HPSA_05835.
* Links 2-Oxoglutarate + L-Phenylalanine and L-Glutamate + Phenylpyruvate. L-Phenylalanine + 2-Oxoglutarate <=> Phenylpyruvate + L-Glutamate (R00694, EC 2.6.1.1). Catalysed by aspartate aminotransferase: HPSA_03195.
* Links 2-Oxoglutarate + L-Tyrosine and L-Glutamate + 3-(4-Hydroxyphenyl)pyruvate. L-Tyrosine + 2-Oxoglutarate <=> 3-(4-Hydroxyphenyl)pyruvate + L-Glutamate (R00734, EC 2.6.1.1). Catalysed by aspartate aminotransferase: HPSA_03195.
* 2-Oxoglutarate => Succinyl-CoA. 2 Reduced ferredoxin + Succinyl-CoA + CO2 + 2 H+ <=> 2 Oxidized ferredoxin + 2-Oxoglutarate + CoA (R01197, EC 1.2.7.11, 1.2.7.3). Catalysed by 2-oxoglutarate/2-oxoacid ferredoxin oxidoreductase subunit alpha: oorA (HPSA_02740); 2-oxoglutarate/2-oxoacid ferredoxin oxidoreductase subunit beta: oorB (HPSA_02745); 2-oxoglutarate ferredoxin oxidoreductase subunit delta: oorD (HPSA_02735); 2-oxoglutarate ferredoxin oxidoreductase subunit gamma: oorC (HPSA_02750).
* Pyruvate => Acetyl-CoA. 2 Reduced ferredoxin + Acetyl-CoA + CO2 + 2 H+ <=> 2 Oxidized ferredoxin + Pyruvate + CoA (R01196, EC 1.2.7.1, 1.2.7.11). Catalysed by pyruvate ferredoxin oxidoreductase alpha subunit: porA (HPSA_05400); pyruvate ferredoxin oxidoreductase beta subunit: HPSA_05405; pyruvate ferredoxin oxidoreductase delta subunit: porD (HPSA_05395); 2-oxoglutarate/2-oxoacid ferredoxin oxidoreductase subunit alpha: oorA; 2-oxoglutarate/2-oxoacid ferredoxin oxidoreductase subunit beta: oorB.
* Pyruvate => Acetyl-CoA. Pyruvate + CoA + Oxidized flavodoxin <=> Acetyl-CoA + CO2 + Reduced flavodoxin (R10866, EC 1.2.8.1). Catalysed by pyruvate synthase (flavodoxin) subunit D: porD.
* 2-Oxobutanoate => Propanoyl-CoA. 2 Oxidized ferredoxin + 2-Oxobutanoate + CoA <=> 2 Reduced ferredoxin + Propanoyl-CoA + CO2 + 2 H+ (R01199, EC 1.2.7.1). Catalysed by pyruvate ferredoxin oxidoreductase alpha subunit: porA; pyruvate ferredoxin oxidoreductase beta subunit: HPSA_05405; pyruvate ferredoxin oxidoreductase delta subunit: porD.
* 2-Oxobutanoate <=> (S)-2-Aminobutanoate. (S)-2-Aminobutanoate + 2-Oxoglutarate <=> 2-Oxobutanoate + L-Glutamate (R10991, EC 2.6.1.42). Catalysed by branched-chain amino acid aminotransferase: HPSA_06965.
* Oxaloacetate <=> L-Aspartate. L-Aspartate + 2-Oxoglutarate <=> Oxaloacetate + L-Glutamate (R00355, EC 2.6.1.1). Catalysed by aspartate aminotransferase: HPSA_03195.
* 4-Methyl-2-oxopentanoate <=> L-Leucine. L-Leucine + 2-Oxoglutarate <=> 4-Methyl-2-oxopentanoate + L-Glutamate (R01090, EC 2.6.1.42). Catalysed by branched-chain amino acid aminotransferase: HPSA_06965.
* Links 2-Oxo-5-methylthiopentanoic acid and Homomethionine. 2-Oxo-5-methylthiopentanoic acid + L-Amino acid <=> Homomethionine + 2-Oxo acid (R08622, EC 2.6.1.-). Catalysed by branched-chain amino acid aminotransferase: HPSA_06965.
* Links 2-Oxo-6-methylthiohexanoic acid and Dihomomethionine. 2-Oxo-6-methylthiohexanoic acid + L-Amino acid <=> Dihomomethionine + 2-Oxo acid (R08626, EC 2.6.1.-). Catalysed by branched-chain amino acid aminotransferase: HPSA_06965.

Modules complete in this genome
* Citrate cycle, first carbon oxidation, oxaloacetate => 2-oxoglutarate (M00010)

Related pathways
* Citrate cycle (TCA cycle); Arginine biosynthesis; Alanine, aspartate and glutamate metabolism; Glycine, serine and threonine metabolism; Cysteine and methionine metabolism; Valine, leucine and isoleucine biosynthesis; Lysine biosynthesis; Pyruvate metabolism; Propanoate metabolism; Methane metabolism
